Cardiolipin Biosynthesis CL(18:1(11Z)/22:5(4Z,7Z,10Z,13Z,16Z)/18:2(9Z,12Z)/18:2(9Z,12Z)) (SMP0078970, PW079986)

Organism: Bos taurus
Category: Metabolic

Steps
1. NADH + Dihydroxyacetone phosphate + Hydrogen Ion => NAD + Glycerol 3-phosphate; catalyst: Glycerol-3-phosphate dehydrogenase [NAD(+)], cytoplasmic (GPD1)
2. Glycerol 3-phosphate + cis-Vaccenoyl-CoA => Coenzyme A + LPA(18:1(11Z)/0:0); catalyst: Dihydroxyacetone phosphate acyltransferase (GNPAT)
3. Osbondoyl-CoA + LPA(18:1(11Z)/0:0) => Coenzyme A + PA(18:1(11Z)/22:5(4Z,7Z,10Z,13Z,16Z)); catalyst: 1-acyl-sn-glycerol-3-phosphate acyltransferase delta (AGPAT4)
4. Transport: PA(18:1(11Z)/22:5(4Z,7Z,10Z,13Z,16Z)) [Mitochondrial Outer Membrane] => PA(18:1(11Z)/22:5(4Z,7Z,10Z,13Z,16Z)) [Mitochondrial Inner Membrane]
5. Cytidine triphosphate + PA(18:1(11Z)/22:5(4Z,7Z,10Z,13Z,16Z)) => CDP-DG(18:1(11Z)/22:5(4Z,7Z,10Z,13Z,16Z)) + Pyrophosphate; catalyst: Phosphatidate cytidylyltransferase 2 (CDS2); EC 2.7.7.41
6. CDP-DG(18:1(11Z)/22:5(4Z,7Z,10Z,13Z,16Z)) + Glycerol 3-phosphate => Cytidine monophosphate + PGP(18:1(11Z)/22:5(4Z,7Z,10Z,13Z,16Z)); catalyst: CDP-diacylglycerol--glycerol-3-phosphate 3-phosphatidyltransferase, mitochondrial (PGS1); EC 2.7.8.5
7. Water + PGP(18:1(11Z)/22:5(4Z,7Z,10Z,13Z,16Z)) => PG(18:1(11Z)/22:5(4Z,7Z,10Z,13Z,16Z)) + Phosphate; catalyst: Protein tyrosine phosphatase, mitochondrial 1 (PTPMT1)
8. PG(18:1(11Z)/22:5(4Z,7Z,10Z,13Z,16Z)) + CDP-DG(18:2(9Z,12Z)/18:2(9Z,12Z)) => Cytidine monophosphate + CL(18:1(11Z)/22:5(4Z,7Z,10Z,13Z,16Z)/18:2(9Z,12Z)/18:2(9Z,12Z)); catalyst: CRLS1 protein (CRLS1)

Linked pathways
Glycolysis via Dihydroxyacetone phosphate

Proteins
Glycerol-3-phosphate dehydrogenase [NAD(+)], cytoplasmic (GPD1, Q5EA88); Phosphatidate cytidylyltransferase 2 (CDS2, A0JNC1); Dihydroxyacetone phosphate acyltransferase (GNPAT, A4IF87); CDP-diacylglycerol--glycerol-3-phosphate 3-phosphatidyltransferase, mitochondrial (PGS1, Q2KJ28); CRLS1 protein (CRLS1, A5PJS7); Protein tyrosine phosphatase, mitochondrial 1 (PTPMT1, Q2NKZ7); 1-acyl-sn-glycerol-3-phosphate acyltransferase delta (AGPAT4, Q5E9R2)

Metabolites
CDP-DG(18:1(11Z)/22:5(4Z,7Z,10Z,13Z,16Z)); CDP-DG(18:2(9Z,12Z)/18:2(9Z,12Z)); CL(18:1(11Z)/22:5(4Z,7Z,10Z,13Z,16Z)/18:2(9Z,12Z)/18:2(9Z,12Z)); Coenzyme A; Cytidine monophosphate; Cytidine triphosphate; Dihydroxyacetone phosphate; Glycerol 3-phosphate; Hydrogen Ion; LPA(18:1(11Z)/0:0); NAD; NADH; Osbondoyl-CoA; PA(18:1(11Z)/22:5(4Z,7Z,10Z,13Z,16Z)); PG(18:1(11Z)/22:5(4Z,7Z,10Z,13Z,16Z)); PGP(18:1(11Z)/22:5(4Z,7Z,10Z,13Z,16Z)); Phosphate; Pyrophosphate; Water; cis-Vaccenoyl-CoA

Summary
Cardiolipin (CL) is an important component of the inner mitochondrial membrane where it constitutes about 20% of the total lipid composition. It is essential for the optimal function of numerous enzymes that are involved in mitochondrial energy metabolism. (Wikipedia) Cardiolipin biosynthesis occurs mainly in the mitochondria, but there also exists an alternative synthesis route for CDP-diacylglycerol that takes place in the endoplasmic reticulum. This second route may supplement this pathway. All membrane-localized enzymes are coloured dark green in the image. First, dihydroxyacetone phosphate (or glycerone phosphate) from glycolysis is used by the cytosolic enzyme glycerol-3-phosphate dehydrogenase [NAD(+)] to synthesize sn-glycerol 3-phosphate. Second, the mitochondrial outer membrane enzyme glycerol-3-phosphate acyltransferase esterifies an acyl-group to the sn-1 position of sn-glycerol 3-phosphate to form 1-acyl-sn-glycerol 3-phosphate (lysophosphatidic acid or LPA). Third, the enzyme 1-acyl-sn-glycerol-3-phosphate acyltransferase converts LPA into phosphatidic acid (PA or 1,2-diacyl-sn-glycerol 3-phosphate) by esterifying an acyl-group to the sn-2 position of the glycerol backbone. PA is then transferred to the inner mitochondrial membrane to continue cardiolipin synthesis. Fourth, magnesium-dependent phosphatidate cytidylyltransferase catalyzes the conversion of PA into CDP-diacylglycerol. Fifth, CDP-diacylglycerol--glycerol-3-phosphate 3-phosphatidyltransferase synthesizes phosphatidylglycerophosphate (PGP). Sixth, phosphatidylglycerophosphatase and protein-tyrosine phosphatase dephosphorylates PGP to form phosphatidylglycerol (PG). Last, cardiolipin synthase catalyzes the synthesis of cardiolipin by transferring a phosphatidyl group from a second CDP-diacylglycerol to PG. It requires a divalent metal cation cofactor.